Lipid Metabolism: Fatty acid elongation in mitochondria in an organism or community that the file does not name
Subsystem of iRJ1321_auto (svooss/iSO1949_N_oceanica-GEM), a genome-scale metabolic model of an organism or community that the file does not name. It holds 19 reactions and 22 genes.

reaction | equation | compartment | EC | gene rule | PMID
NanoG0871: trans-Dec-2-enoyl-CoA reductase | H+ + Reduced nicotinamide adenine dinucleotide phosphate + (2E)-Decenoyl-CoA → NADP+ + decanoyl-CoA | mitochondrion | 1.3.1.38 | Naga_100172g8 | -
NanoG0866: Decanoyl-CoA:acetyl-CoA C-acyltransferase | Acetyl coenzyme A + decanoyl-CoA → CoA + 3-Oxododecanoyl-CoA | mitochondrion | 2.3.1.16 | Naga_100022g39 or Naga_100076g17 or Naga_101811g1 or Naga_102303g1 or Naga_102381g1 or Naga_102524g1 or Naga_102909g1 or Naga_103117g1 or Naga_100466g3 | -
NanoG0881: (S)-3-hydroxydodecanoyl-CoA:NAD+ oxidoreductase | H+ + Reduced nicotinamide adenine dinucleotide + 3-Oxododecanoyl-CoA ⇌ NAD+ + (S)-3-Hydroxydodecanoyl-CoA | mitochondrion | 1.1.1.35 | Naga_100268g10 or Naga_100078g17 or Naga_100116g18 or Naga_100713g1 or Naga_100466g3 | -
NanoG0877: (S)-3-Hydroxydodecanoyl-CoA hydro-lyase | (S)-3-Hydroxydodecanoyl-CoA ⇌ H2O + trans-Dodec-2-enoyl-CoA | mitochondrion | 4.2.1.17 | Naga_100006g32 or Naga_100006g36 or Naga_100001g38 or Naga_100268g10 or Naga_100196g7 or Naga_100113g7 or Naga_100034g21 or Naga_100220g12 or Naga_100466g3 | -
NanoG0872: trans-Dodec-2-enoyl-CoA reductase | H+ + Reduced nicotinamide adenine dinucleotide phosphate + trans-Dodec-2-enoyl-CoA → NADP+ + Dodecanoyl-CoA (n-C12:0CoA) | mitochondrion | 1.3.1.38 | Naga_100172g8 | -
NanoG0867: Lauroyl-CoA:acetyl-CoA C-acyltransferase | Acetyl coenzyme A + Dodecanoyl-CoA (n-C12:0CoA) → CoA + 3-Oxotetradecanoyl-CoA | mitochondrion | 2.3.1.16 | Naga_100022g39 or Naga_100076g17 or Naga_101811g1 or Naga_102303g1 or Naga_102381g1 or Naga_102524g1 or Naga_102909g1 or Naga_103117g1 or Naga_100466g3 | -
NanoG0882: (S)-3-Hydroxytetradecanoyl-CoA:NAD+ oxidoreductase | H+ + Reduced nicotinamide adenine dinucleotide + 3-Oxotetradecanoyl-CoA ⇌ NAD+ + (S)-3-Hydroxytetradecanoyl-CoA | mitochondrion | 1.1.1.35 | Naga_100268g10 or Naga_100078g17 or Naga_100116g18 or Naga_100713g1 or Naga_100466g3 | -
NanoG0878: (S)-3-Hydroxytetradecanoyl-CoA hydro-lyase | (S)-3-Hydroxytetradecanoyl-CoA ⇌ H2O + trans-Tetradec-2-enoyl-CoA | mitochondrion | 4.2.1.17 | Naga_100006g32 or Naga_100006g36 or Naga_100001g38 or Naga_100268g10 or Naga_100196g7 or Naga_100113g7 or Naga_100034g21 or Naga_100220g12 or Naga_100466g3 | -
NanoG0873: trans-Tetradec-2-enoyl-CoA reductase | H+ + Reduced nicotinamide adenine dinucleotide phosphate + trans-Tetradec-2-enoyl-CoA → NADP+ + myristoyl-CoA | mitochondrion | 1.3.1.38 | Naga_100172g8 | -
NanoG0868: myristoyl-CoA:acetylCoA C-myristoyltransferase | Acetyl coenzyme A + myristoyl-CoA → CoA + 3-Oxohexadecanoyl-CoA | mitochondrion | 2.3.1.16 | Naga_100022g39 or Naga_100076g17 or Naga_101811g1 or Naga_102303g1 or Naga_102381g1 or Naga_102524g1 or Naga_102909g1 or Naga_103117g1 or Naga_100466g3 | -
NanoG0883: (S)-3-Hydroxyhexadecanoyl-CoA:NAD+ oxidoreductase | H+ + Reduced nicotinamide adenine dinucleotide + 3-Oxohexadecanoyl-CoA ⇌ NAD+ + (S)-3-Hydroxyhexadecanoyl-CoA | mitochondrion | 1.1.1.35 | Naga_100268g10 or Naga_100078g17 or Naga_100116g18 or Naga_100713g1 or Naga_100466g3 | -
NanoG0879: (S)-3-Hydroxyhexadecanoyl-CoA hydro-lyase | (S)-3-Hydroxyhexadecanoyl-CoA ⇌ H2O + hexadecenoyl-CoA | mitochondrion | 4.2.1.17 | Naga_100006g32 or Naga_100006g36 or Naga_100001g38 or Naga_100268g10 or Naga_100196g7 or Naga_100113g7 or Naga_100034g21 or Naga_100220g12 or Naga_100466g3 | -
NanoG0874: hexadecanoyl-CoA:NADP+ trans-2-oxidoreductase; | H+ + Reduced nicotinamide adenine dinucleotide phosphate + hexadecenoyl-CoA → NADP+ + Hexadecanoyl-CoA | mitochondrion | 1.3.1.38 | Naga_100172g8 | -
NanoG0875: (S)-Hydroxyhexanoyl-CoA hydro-lyase | (S)-Hydroxyhexanoyl-CoA ⇌ H2O + trans-Hex-2-enoyl-CoA | mitochondrion | 4.2.1.17 | Naga_100009g108 | -
NanoG0869: trans-Hex-2-enoyl-CoA reductase | H+ + Reduced nicotinamide adenine dinucleotide phosphate + trans-Hex-2-enoyl-CoA → NADP+ + Hexanoyl-CoA (n-C6:0CoA) | mitochondrion | 1.3.1.38 | Naga_100172g8 | -
NanoG0865: Hexanoyl-CoA:acetyl-CoA C-acyltransferase | Acetyl coenzyme A + Hexanoyl-CoA (n-C6:0CoA) → CoA + 3-Oxooctanoyl-CoA | mitochondrion | 2.3.1.16 | Naga_100022g39 or Naga_100076g17 or Naga_101811g1 or Naga_102303g1 or Naga_102381g1 or Naga_102524g1 or Naga_102909g1 or Naga_103117g1 or Naga_100466g3 | -
NanoG0880: (S)-hydroxyoctanoyl-CoA:NAD+ oxidoreductase | H+ + Reduced nicotinamide adenine dinucleotide + 3-Oxooctanoyl-CoA ⇌ NAD+ + (S)-3-Hydroxyoctanoyl-CoA | mitochondrion | 1.1.1.35 | Naga_100268g10 or Naga_100078g17 or Naga_100116g18 or Naga_100713g1 or Naga_100466g3 | -
NanoG0876: (S)-Hydroxyoctanoyl-CoA hydro-lyase | (S)-3-Hydroxyoctanoyl-CoA ⇌ H2O + trans-oct-2-enoyl-CoA | mitochondrion | 4.2.1.17 | Naga_100006g32 or Naga_100006g36 or Naga_100001g38 or Naga_100268g10 or Naga_100196g7 or Naga_100113g7 or Naga_100034g21 or Naga_100220g12 or Naga_100466g3 | -
NanoG0870: trans-Oct-2-enoyl-CoA reductase | H+ + Reduced nicotinamide adenine dinucleotide phosphate + trans-oct-2-enoyl-CoA → NADP+ + Octanoyl-CoA | mitochondrion | 1.3.1.38 | Naga_100172g8 | -

Genes: Naga_100022g39, Naga_100076g17, Naga_101811g1, Naga_102303g1, Naga_102381g1, Naga_102524g1, Naga_102909g1, Naga_103117g1, Naga_100466g3, Naga_100172g8, Naga_100009g108, Naga_100006g32, Naga_100006g36, Naga_100001g38, Naga_100268g10, Naga_100196g7, Naga_100113g7, Naga_100034g21, Naga_100220g12, Naga_100078g17, Naga_100116g18, Naga_100713g1